One subsystem of AGORA2 Enterococcus faecium LCT EF90, a genome-scale metabolic model of Enterococcus faecium LCT EF90, version 2.01: 26 reactions and 43 genes.

1. 5-dehydro-D-gluconate reductase, EC 1.1.1.69
   5-Dehydro-D-gluconate + H+ + NADPH ⇌ D-gluconate + NADP+  (cytosol)
   Genes: WP_002320630.1

2. Gluconate dehydratase, EC 4.2.1.39
   D-gluconate → 2-Dehydro-3-deoxy-D-gluconate + H2O  (cytosol)
   Genes: W75_RS0104270

3. gluconokinase, EC 2.7.1.12
   ATP + D-gluconate → 6-Phospho-D-gluconate + ADP + H+  (cytosol)
   Genes: W75_RS0105875 or W75_RS0105875

4. Phosphogluconate Dehydrogenase, EC 1.1.1.351, 1.1.1.44
   6-Phospho-D-gluconate + NADP+ → CO2 + NADPH + D-ribulose 5-phosphate(2-)  (cytosol)
   Genes: 1167697.3.2026_18.peg

5. Ribulose 5-Phosphate 3-Epimerase, EC 5.1.3.1
   D-ribulose 5-phosphate(2-) ⇌ D-xylulose 5-phosphate(2-)  (cytosol)
   Genes: (WP_002293053.1 or W75_RS0107200 or W75_RS0106330) or (W75_RS0111265 or WP_002292883.1)

6. Transketolase, EC 2.2.1.1
   alpha-D-Ribose 5-phosphate + D-xylulose 5-phosphate(2-) ⇌ Glyceraldehyde 3-phosphate + Sedoheptulose 7-phosphate  (cytosol)
   Genes: 1167697.3.1792_42.peg

7. 2-Deoxy-D-ribose-5-phosphate acetaldehyde-lyase, EC 4.1.2.4
   2-deoxy-D-ribose 5-phosphate(2-) ⇌ Acetaldehyde + Glyceraldehyde 3-phosphate  (cytosol)
   Genes: W75_RS0105425

8. 2-dehydro-3-deoxy-D-gluconate-6-phosphate, EC 4.1.2.14
   2-Dehydro-3-deoxy-D-gluconate 6-phosphate ⇌ Glyceraldehyde 3-phosphate + Pyruvate  (cytosol)
   Genes: 1167697.3.718_1.peg or 1167697.3.772_1.peg

9. Transketolase, EC 2.2.1.1
   D-Erythrose 4-phosphate + D-xylulose 5-phosphate(2-) ⇌ D-Fructose 6-phosphate + Glyceraldehyde 3-phosphate  (cytosol)
   Genes: 1167697.3.1792_42.peg

10. ATPSedoheptulose 7-phosphate 1-phosphotransferase, EC 2.7.1.11
   ATP + Sedoheptulose 7-phosphate → ADP + H+ + Sedoheptulose 1,7-bisphosphate  (cytosol)
   Genes: (WP_002310395.1 or W75_RS0110820) or (W75_RS0102655 or W75_RS0104515 or W75_RS0103365)

11. Sedoheptulose 1,7-bisphosphate D-glyceraldehyde-3-phosphate-lyase, EC 4.1.2.13
   Sedoheptulose 1,7-bisphosphate ⇌ Dihydroxyacetone phosphate + D-Erythrose 4-phosphate  (cytosol)
   Genes: (W75_RS0103855 or W75_RS0102685 or W75_RS0112830) or W75_RS0113195

12. D-Xylulose 5-phosphate D-glyceraldehyde-3-phosphate-lyase, EC 4.1.2.22
   phosphate + D-xylulose 5-phosphate(2-) → Acetyl phosphate + Glyceraldehyde 3-phosphate + H2O  (cytosol)
   Genes: W75_RS0108130

13. Ribose-5-Phosphate Isomerase, EC 5.3.1.6
   alpha-D-Ribose 5-phosphate ⇌ D-ribulose 5-phosphate(2-)  (cytosol)
   Genes: 1167697.3.937_39.peg

14. Deoxyribokinase, EC 2.7.1.15
   ATP + 2-deoxy-D-ribose → 2-deoxy-D-ribose 5-phosphate(2-) + ADP + H+  (cytosol)
   Genes: W75_RS0103430 or WP_002293244.1

15. 2-Deoxy-D-Ribose 1-Phosphate 1, 5-Phosphomutase Ec:5.4.2.7
   2-Deoxy-D-ribose 1-phosphate ⇌ 2-deoxy-D-ribose 5-phosphate(2-)  (cytosol)
   Genes: W75_RS0105395 or WP_002291118.1

16. beta-D-Glucose-6-phosphateNADP+ 1-oxoreductase, EC 1.1.1.49
   beta-D-glucose 6-phosphate + NADP+ ⇌ 6-phospho-D-glucono-1,5-lactone + H+ + NADPH  (cytosol)
   Genes: 1167697.3.2149_46.peg

17. 6-Phosphogluconolactonase, EC 3.1.1.31
   6-phospho-D-glucono-1,5-lactone + H2O → 6-Phospho-D-gluconate + H+  (cytosol)
   Genes: 1167697.3.1363_32.peg

18. glucose 6-phosphate dehydrogenase
   D-Glucose 6-phosphate + NADP+ → 6-phospho-D-glucono-1,5-lactone + H+ + NADPH  (cytosol)
   Genes: 1167697.3.2149_46.peg

19. beta-D-Glucose:NAD+ 1-oxoreductase, EC 1.1.1.47
   beta D-glucose + NAD+ ⇌ Gluconolactone + H+ + NADH  (cytosol)
   Genes: 1167697.3.1503_16.peg

20. beta-D-Glucose:NADP+ 1-oxoreductase, EC 1.1.1.47
   beta D-glucose + NADP+ ⇌ Gluconolactone + H+ + NADPH  (cytosol)
   Genes: 1167697.3.1503_16.peg

21. ATP:Sedoheptulose 1-Phosphotransferase, EC 2.7.1.3
   Sedoheptulose + ATP ⇌ Sedoheptulose 1-phosphate + ADP + H+  (cytosol)
   Genes: W75_RS0105445

22. Phosphopentomutase, EC 5.4.2.-, 5.4.2.2, 5.4.2.7
   alpha-D-Ribose 1-phosphate ⇌ alpha-D-Ribose 5-phosphate  (cytosol)
   Genes: (W75_RS0105395 or WP_002291118.1) or (W75_RS0103605 or WP_002329614.1 or W75_RS0111675 or WP_002332315.1 or W75_RS0112920 or W75_RS0102595)

23. Phosphoribosylpyrophosphate Synthetase, EC 2.7.6.1
   ATP + alpha-D-Ribose 5-phosphate ⇌ AMP + H+ + 5-Phospho-alpha-D-ribose 1-diphosphate  (cytosol)
   Genes: W75_RS0106250 or W75_RS0102980 or E6A31_RS12625 [WP_002287347.1] or E6A31_RS02350 [WP_002286741.1]

24. Ribokinase, EC 2.7.1.15
   ATP + D-ribose → ADP + H+ + alpha-D-Ribose 5-phosphate  (cytosol)
   Genes: W75_RS0103430 or WP_002293244.1

25. D-Ribulokinase, EC 2.7.1.47
   ATP + D-ribulose → ADP + H+ + D-ribulose 5-phosphate(2-)  (cytosol)
   Genes: W75_RS0107430

26. L-ribulokinase (L-ribulose), EC 2.7.1.16
   ATP + L-Ribulose → ADP + H+ + L-Ribulose 5-phosphate  (cytosol)
   Genes: W75_RS0107430

Subsystem: Pentose phosphate pathway